Transport in an organism or community that the file does not name (part 1 of 2)
Subsystem of Nmb_iTM560 (Fxe/biomodels), a genome-scale metabolic model of an organism or community that the file does not name. It holds 403 reactions and 72 genes.
The model file names no subsystems; reactions are grouped by the subsystem or pathway that their identifiers have in BiGG, VMH, KEGG or MetaCyc, so a group may be only a fragment of its pathway.

1. Agt
   Silver [cytosol] + H+ [extracellular space] -> Silver [extracellular space] + H+ [cytosol]
   Genes: NMB1714

2. AKGt3pp
   2-Oxoglutarate [periplasm] + Sodium [periplasm] -> 2-Oxoglutarate [cytosol] + Sodium [cytosol]
   Genes: NMB0470 or NMB0792 or NMB2133

3. ALADt
   D-Alanine [periplasm] -> D-Alanine [cytosol]
   Genes: Orphan

4. ALAt1pp
   L-Alanine [periplasm] + H+ [periplasm] <-> L-Alanine [cytosol] + H+ [cytosol]
   Genes: NMB1647 or NMB0194

5. ARGt1pp
   L-Arginine [periplasm] + H+ [periplasm] <-> L-Arginine [cytosol] + H+ [cytosol]
   Genes: NMB1647 or NMB0194

6. ASNt1pp
   L-Asparagine [periplasm] + H+ [periplasm] <-> L-Asparagine [cytosol] + H+ [cytosol]
   Genes: NMB1647 or NMB0194

7. ASNt2pp
   L-Asparagine [periplasm] + Sodium [periplasm] <-> L-Asparagine [cytosol] + Sodium [cytosol]
   Genes: NMB2133

8. ASPt1pp
   L-Aspartate [periplasm] + H+ [periplasm] <-> L-Aspartate [cytosol] + H+ [cytosol]
   Genes: NMB1647 or NMB0194

9. CAPStex
   capsule_NM [cytosol] + ATP C10H12N5O13P3 [cytosol] + H2O [cytosol] -> capsule_NM [extracellular space] + Phosphate [cytosol] + ADP C10H12N5O10P2 [cytosol] + H+ [cytosol]
   Genes: NMB0071 and NMB0072 and NMB0073 and NMB0074

10. CAt1pp
   Sodium [periplasm] + ca2 [cytosol] <-> Sodium [cytosol] + ca2 [periplasm]
   Genes: Orphan

11. CITt1pp
   Citrate [periplasm] + Sodium [periplasm] -> Citrate [cytosol] + Sodium [cytosol]
   Genes: NMB0792

12. CLt4
   Chloride [periplasm] -> Chloride [cytosol]
   Genes: NMB0982 or NMB2006

13. COtex
   Carbon monoxide [extracellular space] <-> Carbon monoxide [periplasm]
   Genes: NMB1429 or NMB2039

14. COtpp
   Carbon monoxide [periplasm] <-> Carbon monoxide [cytosol]
   Genes: Sgene

15. CYSt1pp
   L-Cysteine [periplasm] + H+ [periplasm] <-> L-Cysteine [cytosol] + H+ [cytosol]
   Genes: NMB1647 or NMB0194

16. CYSt2pp
   L-Cysteine [periplasm] + Sodium [periplasm] <-> L-Cysteine [cytosol] + Sodium [cytosol]
   Genes: NMB2133

17. DHAPtex
   Dihydroxyacetone phosphate [extracellular space] <-> Dihydroxyacetone phosphate [periplasm]
   Genes: NMB1429 or NMB2039

18. DLACt2pp
   H+ [periplasm] + D-Lactate [periplasm] <-> H+ [cytosol] + D-Lactate [cytosol]
   Genes: NMB1712 or NMB0543

19. DM_BIOMASS
   M_biomass [cytosol] -> M_biomass_xt [extra_organism]

20. DM_BV
   Biliverdin cytosol [cytosol] -> M_biliverd_b_xt [extra_organism]

21. DM_CAPBIOMASS
   M_capminusbiomass [cytosol] -> M_capminusbiomass_xt [extra_organism]

22. DM_ESSBIOMASS
   M_essbiomass [cytosol] -> M_essbiomass_xt [extra_organism]

23. DM_HMFURN
   4-hydroxy-5-methyl-3(2H)-furanone [cytosol] -> M_hmfurn_b_xt [extra_organism]

24. DM_PAP
   Adenosine 3',5'-bisphosphate [cytosol] -> M_pap_b_xt [extra_organism]

25. DM_UREA
   Urea CH4N2O [cytosol] -> M_urea_b_xt [extra_organism]

26. EX_15dap_e_
   1,5-Diaminopentane [extracellular space] -> M_15dap_b_xt [extra_organism]

27. EX_1p3h5c_e_
   L 1 Pyrroline 3 hydroxy 5 carboxylate C5H6NO3 [extracellular space] -> M_1p3h5c_b_xt [extra_organism]

28. EX_2ddglcn_e_
   2-Dehydro-3-deoxy-D-gluconate [extracellular space] -> M_2ddglcn_b_xt [extra_organism]

29. EX_34dhpac_e_
   3,4-Dihydroxyphenylacetaldehyde [extracellular space] -> M_34dhpac_b_xt [extra_organism]

30. EX_3amp_e_
   3 AMP C10H12N5O7P [extracellular space] -> M_3amp_b_xt [extra_organism]

31. EX_3cmp_e_
   3 CMP C9H12N3O8P [extracellular space] -> M_3cmp_b_xt [extra_organism]

32. EX_3hcinnm_e_
   3-hydroxycinnamic acid [extracellular space] -> M_3hcinnm_b_xt [extra_organism]

33. EX_3hpppn_e_
   3-(3-hydroxy-phenyl)propionate [extracellular space] -> M_3hpppn_b_xt [extra_organism]

34. EX_3ump_e_
   3 UMP C9H11N2O9P [extracellular space] -> M_3ump_b_xt [extra_organism]

35. EX_4abut_e_
   4-Aminobutanoate [extracellular space] -> M_4abut_b_xt [extra_organism]

36. EX_4hoxpacd_e_
   4-Hydroxyphenylacetaldehyde [extracellular space] -> M_4hoxpacd_b_xt [extra_organism]

37. EX_5dglcn_e_
   5-Dehydro-D-gluconate [extracellular space] -> M_5dglcn_b_xt [extra_organism]

38. EX_ac_e_
   Acetate [extracellular space] -> M_ac_b_xt [extra_organism]

39. EX_acac_e_
   Acetoacetate [extracellular space] -> M_acac_b_xt [extra_organism]

40. EX_acald_e_
   Acetaldehyde [extracellular space] -> M_acald_b_xt [extra_organism]

41. EX_acgal_e_
   N-Acetyl-D-galactosamine [extracellular space] -> M_acgal_b_xt [extra_organism]

42. EX_acgam_e_
   N-Acetyl-D-glucosamine [extracellular space] -> M_acgam_b_xt [extra_organism]

43. EX_acgam1p_e_
   N-Acetyl-D-glucosamine 1-phosphate [extracellular space] -> M_acgam1p_b_xt [extra_organism]

44. EX_acmana_e_
   N-Acetyl-D-mannosamine [extracellular space] -> M_acmana_b_xt [extra_organism]

45. EX_acmum_e_
   N-Acetylmuramate [extracellular space] -> M_acmum_b_xt [extra_organism]

46. EX_acser_e_
   O-Acetyl-L-serine [extracellular space] -> M_acser_b_xt [extra_organism]

47. EX_ade_e_
   Adenine [extracellular space] -> M_ade_b_xt [extra_organism]

48. EX_agm_e_
   Agmatine [extracellular space] -> M_agm_b_xt [extra_organism]

49. EX_akg_e_
   2-Oxoglutarate [extracellular space] -> M_akg_b_xt [extra_organism]

50. EX_ala_B_e_
   Beta-Alanine [extracellular space] -> M_ala_B_b_xt [extra_organism]

51. EX_ala_D_e_
   D-Alanine [extracellular space] -> M_ala_D_b_xt [extra_organism]

52. EX_ala_L_e_
   L-Alanine [extracellular space] -> M_ala_L_b_xt [extra_organism]

53. EX_alaala_e_
   D-Alanyl-D-alanine [extracellular space] -> M_alaala_b_xt [extra_organism]

54. EX_all_D_e_
   D-Allose [extracellular space] -> M_all_D_b_xt [extra_organism]

55. EX_alltn_e_
   Allantoin [extracellular space] -> M_alltn_b_xt [extra_organism]

56. EX_amp_e_
   AMP C10H12N5O7P [extracellular space] -> M_amp_b_xt [extra_organism]

57. EX_anhgm_e_
   N-Acetyl-D-glucosamine(anhydrous)N-Acetylmuramic acid [extracellular space] -> M_anhgm_b_xt [extra_organism]

58. EX_arab_L_e_
   L-Arabinose [extracellular space] -> M_arab_L_b_xt [extra_organism]

59. EX_arg_L_e_
   L-Arginine [extracellular space] -> M_arg_L_b_xt [extra_organism]

60. EX_ascb_L_e_
   L-Ascorbate [extracellular space] -> M_ascb_L_b_xt [extra_organism]

61. EX_asn_L_e_
   L-Asparagine [extracellular space] -> M_asn_L_b_xt [extra_organism]

62. EX_aso3_e_
   Arsenite [extracellular space] -> M_aso3_b_xt [extra_organism]

63. EX_asp_L_e_
   L-Aspartate [extracellular space] -> M_asp_L_b_xt [extra_organism]

64. EX_but_e_
   Butyrate (n-C4:0) [extracellular space] -> M_but_b_xt [extra_organism]

65. EX_butso3_e_
   Butanesulfonate [extracellular space] -> M_butso3_b_xt [extra_organism]

66. EX_ca2_e_
   ca2 [extracellular space] <-> M_ca2_b_xt [extra_organism]

67. EX_cd2_e_
   Cadmium [extracellular space] -> M_cd2_b_xt [extra_organism]

68. EX_cgly_e_
   Cys Gly C5H10N2O3S [extracellular space] -> M_cgly_b_xt [extra_organism]

69. EX_chol_e_
   Choline C5H14NO [extracellular space] -> M_chol_b_xt [extra_organism]

70. EX_cit_e_
   Citrate [extracellular space] -> M_cit_b_xt [extra_organism]

71. EX_cl_e_
   Chloride [extracellular space] <-> M_cl_b_xt [extra_organism]

72. EX_cmp_e_
   CMP C9H12N3O8P [extracellular space] -> M_cmp_b_xt [extra_organism]

73. EX_co_e_
   Carbon monoxide [extracellular space] -> M_co_b_xt [extra_organism]

74. EX_co2_e_
   CO2 [extracellular space] <-> M_co2_b_xt [extra_organism]

75. EX_cobalt2_e_
   Co2+ [extracellular space] <-> M_cobalt2_b_xt [extra_organism]

76. EX_colipa_e_
   Core oligosaccharide lipid A [extracellular space] -> M_colipa_b_xt [extra_organism]

77. EX_crn_e_
   L-Carnitine [extracellular space] -> M_crn_b_xt [extra_organism]

78. EX_csn_e_
   Cytosine [extracellular space] -> M_csn_b_xt [extra_organism]

79. EX_cu_e_
   Cu+ [extracellular space] -> M_cu_b_xt [extra_organism]

80. EX_cu2_e_
   cu2 [extracellular space] <-> M_cu2_b_xt [extra_organism]

81. EX_cyan_e_
   Hydrogen cyanide [extracellular space] -> M_cyan_b_xt [extra_organism]

82. EX_cynt_e_
   Cyanate [extracellular space] -> M_cynt_b_xt [extra_organism]

83. EX_cys_D_e_
   D-Cysteine [extracellular space] -> M_cys_D_b_xt [extra_organism]

84. EX_cys_L_e_
   L-Cysteine [extracellular space] -> M_cys_L_b_xt [extra_organism]

85. EX_cytd_e_
   Cytidine [extracellular space] -> M_cytd_b_xt [extra_organism]

86. EX_damp_e_
   DAMP C10H12N5O6P [extracellular space] -> M_damp_b_xt [extra_organism]

87. EX_dca_e_
   Decanoate (n-C10:0) [extracellular space] -> M_dca_b_xt [extra_organism]

88. EX_dcmp_e_
   DCMP C9H12N3O7P [extracellular space] -> M_dcmp_b_xt [extra_organism]

89. EX_ddca_e_
   Dodecanoate (n-C12:0) [extracellular space] -> M_ddca_b_xt [extra_organism]

90. EX_dgmp_e_
   DGMP C10H12N5O7P [extracellular space] -> M_dgmp_b_xt [extra_organism]

91. EX_dgsn_e_
   Deoxyguanosine [extracellular space] -> M_dgsn_b_xt [extra_organism]

92. EX_dha_e_
   Dihydroxyacetone [extracellular space] -> M_dha_b_xt [extra_organism]

93. EX_dhap_e_
   Dihydroxyacetone phosphate [extracellular space] -> M_dhap_b_xt [extra_organism]

94. EX_dimp_e_
   DIMP C10H12N4O7P [extracellular space] -> M_dimp_b_xt [extra_organism]

95. EX_din_e_
   Deoxyinosine [extracellular space] -> M_din_b_xt [extra_organism]

96. EX_dms_e_
   Dimethyl sulfide [extracellular space] -> M_dms_b_xt [extra_organism]

97. EX_dmso_e_
   Dimethyl sulfoxide [extracellular space] -> M_dmso_b_xt [extra_organism]

98. EX_dopa_e_
   Dopamine [extracellular space] -> M_dopa_b_xt [extra_organism]

99. EX_dtmp_e_
   DTMP C10H13N2O8P [extracellular space] -> M_dtmp_b_xt [extra_organism]

100. EX_dump_e_
   DUMP C9H11N2O8P [extracellular space] -> M_dump_b_xt [extra_organism]

101. EX_e4hglu_e_
   L erythro 4 Hydroxyglutamate C5H8NO5 [extracellular space] -> M_e4hglu_b_xt [extra_organism]

102. EX_enlipa_e_
   Phosphoethanolamine KDO(2)-lipid (A) [extracellular space] -> M_enlipa_b_xt [extra_organism]

103. EX_etha_e_
   Ethanolamine [extracellular space] -> M_etha_b_xt [extra_organism]

104. EX_ethso3_e_
   Ethanesulfonate [extracellular space] -> M_ethso3_b_xt [extra_organism]

105. EX_etoh_e_
   Ethanol [extracellular space] -> M_etoh_b_xt [extra_organism]

106. EX_f6p_e_
   D-Fructose 6-phosphate [extracellular space] -> M_f6p_b_xt [extra_organism]

107. EX_fald_e_
   Formaldehyde [extracellular space] -> M_fald_b_xt [extra_organism]

108. EX_fe2_e_
   Fe2+ [extracellular space] -> M_fe2_b_xt [extra_organism]

109. EX_fe3_e_
   Iron (Fe3+) [extracellular space] <-> M_fe3_b_xt [extra_organism]

110. EX_for_e_
   Formate [extracellular space] -> M_for_b_xt [extra_organism]

111. EX_fru_e_
   D-Fructose [extracellular space] -> M_fru_b_xt [extra_organism]

112. EX_frulys_e_
   Fructoselysine [extracellular space] -> M_frulys_b_xt [extra_organism]

113. EX_fruur_e_
   D-Fructuronate [extracellular space] -> M_fruur_b_xt [extra_organism]

114. EX_fuc_L_e_
   L-Fucose [extracellular space] -> M_fuc_L_b_xt [extra_organism]

115. EX_fum_e_
   Fumarate [extracellular space] -> M_fum_b_xt [extra_organism]

116. EX_g1p_e_
   D-Glucose 1-phosphate [extracellular space] -> M_g1p_b_xt [extra_organism]

117. EX_g3pc_e_
   Sn-Glycero-3-phosphocholine [extracellular space] -> M_g3pc_b_xt [extra_organism]

118. EX_g3pe_e_
   Sn-Glycero-3-phosphoethanolamine [extracellular space] -> M_g3pe_b_xt [extra_organism]

119. EX_g3pg_e_
   Glycerophosphoglycerol [extracellular space] -> M_g3pg_b_xt [extra_organism]

120. EX_g3pi_e_
   Sn-Glycero-3-phospho-1-inositol [extracellular space] -> M_g3pi_b_xt [extra_organism]

121. EX_g3ps_e_
   Glycerophosphoserine [extracellular space] -> M_g3ps_b_xt [extra_organism]

122. EX_g6p_e_
   D-Glucose 6-phosphate [extracellular space] -> M_g6p_b_xt [extra_organism]

123. EX_gal_bD_e_
   Beta D-Galactose [extracellular space] -> M_gal_bD_b_xt [extra_organism]

124. EX_gal_e_
   D-Galactose [extracellular space] -> M_gal_b_xt [extra_organism]

125. EX_gal1p_e_
   Alpha-D-Galactose 1-phosphate [extracellular space] -> M_gal1p_b_xt [extra_organism]

126. EX_galct_D_e_
   D-Galactarate [extracellular space] -> M_galct_D_b_xt [extra_organism]

127. EX_galctn_D_e_
   D-Galactonate [extracellular space] -> M_galctn_D_b_xt [extra_organism]

128. EX_galctn_L_e_
   L-Galactonate [extracellular space] -> M_galctn_L_b_xt [extra_organism]

129. EX_galt_e_
   Galactitol [extracellular space] -> M_galt_b_xt [extra_organism]

130. EX_galur_e_
   D-Galacturonate [extracellular space] -> M_galur_b_xt [extra_organism]

131. EX_gam_e_
   D-Glucosamine [extracellular space] -> M_gam_b_xt [extra_organism]

132. EX_gam6p_e_
   D-Glucosamine 6-phosphate [extracellular space] -> M_gam6p_b_xt [extra_organism]

133. EX_gbbtn_e_
   Gamma-butyrobetaine [extracellular space] -> M_gbbtn_b_xt [extra_organism]

134. EX_gdp_e_
   GDP C10H12N5O11P2 [extracellular space] -> M_gdp_b_xt [extra_organism]

135. EX_glc_D_e_
   D-Glucose [extracellular space] <-> M_glc_D_b_xt [extra_organism]

136. EX_glcn_e_
   D-Gluconate [extracellular space] -> M_glcn_b_xt [extra_organism]

137. EX_glcr_e_
   D-Glucarate [extracellular space] -> M_glcr_b_xt [extra_organism]

138. EX_glcur_e_
   D-Glucuronate [extracellular space] -> M_glcur_b_xt [extra_organism]

139. EX_glcur1p_e_
   D-Glucuronate 1-phosphate [extracellular space] -> M_glcur1p_b_xt [extra_organism]

140. EX_gln_L_e_
   L-Glutamine [extracellular space] -> M_gln_L_b_xt [extra_organism]

141. EX_glu_L_e_
   L-Glutamate [extracellular space] -> M_glu_L_b_xt [extra_organism]

142. EX_gly_e_
   Glycine [extracellular space] -> M_gly_b_xt [extra_organism]

143. EX_glyald_e_
   D-Glyceraldehyde [extracellular space] -> M_glyald_b_xt [extra_organism]

144. EX_glyb_e_
   Glycine betaine [extracellular space] -> M_glyb_b_xt [extra_organism]

145. EX_glyc_e_
   Glycerol [extracellular space] -> M_glyc_b_xt [extra_organism]

146. EX_glyc_R_e_
   glyc_R [extracellular space] -> M_glyc_R_b_xt [extra_organism]

147. EX_glyc2p_e_
   Glycerol 2-phosphate [extracellular space] -> M_glyc2p_b_xt [extra_organism]

148. EX_glyc3p_e_
   Glycerol 3-phosphate [extracellular space] -> M_glyc3p_b_xt [extra_organism]

149. EX_glyclt_e_
   Glycolate C2H3O3 [extracellular space] -> M_glyclt_b_xt [extra_organism]

150. EX_gmp_e_
   GMP C10H12N5O8P [extracellular space] -> M_gmp_b_xt [extra_organism]

151. EX_gsn_e_
   Guanosine [extracellular space] -> M_gsn_b_xt [extra_organism]

152. EX_gthox_e_
   Oxidized glutathione [extracellular space] -> M_gthox_b_xt [extra_organism]

153. EX_gthrd_e_
   Reduced glutathione [extracellular space] -> M_gthrd_b_xt [extra_organism]

154. EX_gtp_e_
   GTP C10H12N5O14P3 [extracellular space] -> M_gtp_b_xt [extra_organism]

155. EX_gua_e_
   Guanine [extracellular space] -> M_gua_b_xt [extra_organism]

156. EX_h_e_
   H+ [extracellular space] <-> M_h_b_xt [extra_organism]

157. EX_h2_e_
   Hydrogen [extracellular space] -> M_h2_b_xt [extra_organism]

158. EX_h2o_e_
   H2O [extracellular space] <-> M_h2o_b_xt [extra_organism]

159. EX_h2o2_e_
   Hydrogen peroxide [extracellular space] -> M_h2o2_b_xt [extra_organism]

160. EX_h2s_e_
   Hydrogen sulfide [extracellular space] -> M_h2s_b_xt [extra_organism]

161. EX_hdca_e_
   Hexadecanoate (n-C16:0) [extracellular space] -> M_hdca_b_xt [extra_organism]

162. EX_hdcea_e_
   Hexadecenoate (n-C16:1) [extracellular space] -> M_hdcea_b_xt [extra_organism]

163. EX_hg2_e_
   Mercury charged 2 Hg [extracellular space] -> M_hg2_b_xt [extra_organism]

164. EX_HgFe3_e_
   HgFe3 [extracellular space] -> M_HgFe3_b_xt [extra_organism]

165. EX_his_L_e_
   L-Histidine [extracellular space] -> M_his_L_b_xt [extra_organism]

166. EX_hom_L_e_
   L-Homoserine [extracellular space] -> M_hom_L_b_xt [extra_organism]

167. EX_hxa_e_
   Hexanoate (n-C6:0) [extracellular space] -> M_hxa_b_xt [extra_organism]

168. EX_hxan_e_
   Hypoxanthine [extracellular space] -> M_hxan_b_xt [extra_organism]

169. EX_idon_L_e_
   L-Idonate [extracellular space] -> M_idon_L_b_xt [extra_organism]

170. EX_ile_L_e_
   L-Isoleucine [extracellular space] -> M_ile_L_b_xt [extra_organism]

171. EX_imp_e_
   IMP C10H11N4O8P [extracellular space] -> M_imp_b_xt [extra_organism]

172. EX_indole_e_
   Indole [extracellular space] -> M_indole_b_xt [extra_organism]

173. EX_inost_e_
   Myo-Inositol [extracellular space] -> M_inost_b_xt [extra_organism]

174. EX_isetac_e_
   Isethionic acid [extracellular space] -> M_isetac_b_xt [extra_organism]

175. EX_k_e_
   Potassium [extracellular space] <-> M_k_b_xt [extra_organism]

176. EX_lac_D_e_
   D-Lactate [extracellular space] -> M_lac_D_b_xt [extra_organism]

177. EX_lac_L_e_
   L-Lactate [extracellular space] -> M_lac_L_b_xt [extra_organism]

178. EX_LalaDgluMdap_e_
   L-alanine-D-glutamate-meso-2,6-diaminoheptanedioate [extracellular space] -> M_LalaDgluMdap_b_xt [extra_organism]

179. EX_LalaDgluMdapDala_e_
   L-alanine-D-glutamate-meso-2,6-diaminoheptanedioate-D-alanine [extracellular space] -> M_LalaDgluMdapDala_b_xt [extra_organism]

180. EX_lcts_e_
   Lactose C12H22O11 [extracellular space] -> M_lcts_b_xt [extra_organism]

181. EX_leu_L_e_
   L-Leucine [extracellular space] -> M_leu_L_b_xt [extra_organism]

182. EX_LfFe3_e_
   LfFe3 [extracellular space] -> M_LfFe3_b_xt [extra_organism]

183. EX_lipa_e_
   KDO(2)-lipid (A) [extracellular space] -> M_lipa_b_xt [extra_organism]

184. EX_lys_L_e_
   L-Lysine [extracellular space] -> M_lys_L_b_xt [extra_organism]

185. EX_lyx_L_e_
   L-Lyxose [extracellular space] -> M_lyx_L_b_xt [extra_organism]

186. EX_mal_D_e_
   D-Malate [extracellular space] -> M_mal_D_b_xt [extra_organism]

187. EX_mal_L_e_
   L-Malate [extracellular space] -> M_mal_L_b_xt [extra_organism]

188. EX_malt_e_
   Maltose C12H22O11 [extracellular space] -> M_malt_b_xt [extra_organism]

189. EX_man_e_
   D-Mannose [extracellular space] -> M_man_b_xt [extra_organism]

190. EX_man6p_e_
   D-Mannose 6-phosphate [extracellular space] -> M_man6p_b_xt [extra_organism]

191. EX_manglyc_e_
   2(alpha-D-Mannosyl)-D-glycerate [extracellular space] -> M_manglyc_b_xt [extra_organism]

192. EX_melib_e_
   Melibiose C12H22O11 [extracellular space] -> M_melib_b_xt [extra_organism]

193. EX_met_D_e_
   D-Methionine [extracellular space] -> M_met_D_b_xt [extra_organism]

194. EX_met_L_e_
   L-Methionine [extracellular space] -> M_met_L_b_xt [extra_organism]

195. EX_metsox_R_L_e_
   L-methionine-R-sulfoxide [extracellular space] -> M_metsox_R_L_b_xt [extra_organism]

196. EX_metsox_S_L_e_
   L-Methionine Sulfoxide [extracellular space] -> M_metsox_S_L_b_xt [extra_organism]

197. EX_mg2_e_
   Magnesium [extracellular space] <-> M_mg2_b_xt [extra_organism]

198. EX_mmet_e_
   S-Methyl-L-methionine [extracellular space] -> M_mmet_b_xt [extra_organism]

199. EX_mn2_e_
   Manganese [extracellular space] <-> M_mn2_b_xt [extra_organism]

200. EX_mnl_e_
   D-Mannitol [extracellular space] -> M_mnl_b_xt [extra_organism]

201. EX_mobd_e_
   Molybdate [extracellular space] <-> M_mobd_b_xt [extra_organism]

202. EX_mso3_e_
   Methanesulfonate [extracellular space] -> M_mso3_b_xt [extra_organism]

203. EX_n2o_e_
   Nitrous oxide [extracellular space] -> M_n2o_b_xt [extra_organism]

204. EX_na1_e_
   Sodium [extracellular space] <-> M_na1_b_xt [extra_organism]

205. EX_nac_e_
   Nicotinate [extracellular space] -> M_nac_b_xt [extra_organism]

206. EX_nh4_e_
   Ammonium [extracellular space] <-> M_nh4_b_xt [extra_organism]

207. EX_ni2_e_
   Nickel [extracellular space] -> M_ni2_b_xt [extra_organism]

208. EX_nmn_e_
   NMN C11H14N2O8P [extracellular space] -> M_nmn_b_xt [extra_organism]

209. EX_no_e_
   Nitric oxide [extracellular space] -> M_no_b_xt [extra_organism]

210. EX_no2_e_
   Nitrite [extracellular space] -> M_no2_b_xt [extra_organism]

211. EX_no3_e_
   Nitrate [extracellular space] -> M_no3_b_xt [extra_organism]

212. EX_o2_e_
   O2 [extracellular space] <-> M_o2_b_xt [extra_organism]

213. EX_o2s_e_
   Superoxide anion [extracellular space] -> M_o2s_b_xt [extra_organism]

214. EX_oaa_e_
   Oxaloacetate [extracellular space] -> M_oaa_b_xt [extra_organism]

215. EX_ocdca_e_
   Octadecanoate (n-C18:0) [extracellular space] -> M_ocdca_b_xt [extra_organism]

216. EX_ocdcea_e_
   Octadecenoate (n-C18:1) [extracellular space] -> M_ocdcea_b_xt [extra_organism]

217. EX_octa_e_
   Octanoate (n-C8:0) [extracellular space] -> M_octa_b_xt [extra_organism]

218. EX_orn_e_
   Ornithine [extracellular space] -> M_orn_b_xt [extra_organism]

219. EX_orot_e_
   Orotate C5H3N2O4 [extracellular space] -> M_orot_b_xt [extra_organism]

220. EX_pacald_e_
   Phenylacetaldehyde [extracellular space] -> M_pacald_b_xt [extra_organism]

221. EX_peamn_e_
   Phenethylamine [extracellular space] -> M_peamn_b_xt [extra_organism]

222. EX_phe_L_e_
   L-Phenylalanine [extracellular space] -> M_phe_L_b_xt [extra_organism]

223. EX_pheme_e_
   Protoheme C34H30FeN4O4 [extracellular space] -> M_pheme_b_xt [extra_organism]

224. EX_pi_e_
   Phosphate [extracellular space] <-> M_pi_b_xt [extra_organism]

225. EX_pnto_R_e_
   pnto_R [extracellular space] -> M_pnto_R_b_xt [extra_organism]

226. EX_ppa_e_
   Propionate (n-C3:0) [extracellular space] -> M_ppa_b_xt [extra_organism]

227. EX_ppal_e_
   Propanal [extracellular space] -> M_ppal_b_xt [extra_organism]

228. EX_pppn_e_
   Phenylpropanoate [extracellular space] -> M_pppn_b_xt [extra_organism]

229. EX_ppt_e_
   Phosphonate [extracellular space] -> M_ppt_b_xt [extra_organism]

230. EX_pro_L_e_
   L-Proline [extracellular space] -> M_pro_L_b_xt [extra_organism]

231. EX_progly_e_
   L-Prolinylglycine [extracellular space] -> M_progly_b_xt [extra_organism]

232. EX_psclys_e_
   Psicoselysine [extracellular space] -> M_psclys_b_xt [extra_organism]

233. EX_pser_L_e_
   O-Phospho-L-serine [extracellular space] -> M_pser_L_b_xt [extra_organism]

234. EX_ptrc_e_
   Putrescine [extracellular space] -> M_ptrc_b_xt [extra_organism]

235. EX_pyr_e_
   Pyruvate [extracellular space] -> M_pyr_b_xt [extra_organism]

236. EX_r5p_e_
   Alpha-D-Ribose 5-phosphate [extracellular space] -> M_r5p_b_xt [extra_organism]

237. EX_rib_D_e_
   D-Ribose [extracellular space] -> M_rib_D_b_xt [extra_organism]

238. EX_rmn_e_
   L-Rhamnose [extracellular space] -> M_rmn_b_xt [extra_organism]

239. EX_sbt_D_e_
   D-Sorbitol [extracellular space] -> M_sbt_D_b_xt [extra_organism]

240. EX_ser_D_e_
   D-Serine [extracellular space] -> M_ser_D_b_xt [extra_organism]

241. EX_ser_L_e_
   L-Serine [extracellular space] -> M_ser_L_b_xt [extra_organism]

242. EX_skm_e_
   Shikimate [extracellular space] -> M_skm_b_xt [extra_organism]

243. EX_so2_e_
   Sulfur dioxide [extracellular space] -> M_so2_b_xt [extra_organism]

244. EX_so3_e_
   Sulfite [extracellular space] -> M_so3_b_xt [extra_organism]

245. EX_so4_e_
   Sulfate [extracellular space] <-> M_so4_b_xt [extra_organism]

246. EX_spmd_e_
   Spermidine [extracellular space] -> M_spmd_b_xt [extra_organism]

247. EX_succ_e_
   Succinate [extracellular space] -> M_succ_b_xt [extra_organism]

248. EX_sucr_e_
   Sucrose C12H22O11 [extracellular space] -> M_sucr_b_xt [extra_organism]

249. EX_sulfac_e_
   Sulfoacetate [extracellular space] -> M_sulfac_b_xt [extra_organism]

250. EX_tartr_L_e_
   L-tartrate [extracellular space] -> M_tartr_L_b_xt [extra_organism]

251. EX_taur_e_
   Taurine C2H7NO3S [extracellular space] -> M_taur_b_xt [extra_organism]

252. EX_tcynt_e_
   Thiocyanate [extracellular space] -> M_tcynt_b_xt [extra_organism]

253. EX_TfFe3_e_
   TfFe3 [extracellular space] -> M_TfFe3_b_xt [extra_organism]

254. EX_thm_e_
   Thiamin [extracellular space] -> M_thm_b_xt [extra_organism]

255. EX_thr_L_e_
   L-Threonine [extracellular space] -> M_thr_L_b_xt [extra_organism]

256. EX_thrp_e_
   L-Threonine O-3-phosphate [extracellular space] -> M_thrp_b_xt [extra_organism]

257. EX_thym_e_
   Thymine C5H6N2O2 [extracellular space] -> M_thym_b_xt [extra_organism]